One subsystem of cerevisiaeMod1accoa (notblank/Sacaromises-B-and-C), a genome-scale metabolic model of Saccharomyces cerevisiae S288C: 3 reactions and 10 genes.
The model file names no subsystems; reactions are grouped by the subsystem or pathway that their identifiers have in BiGG, VMH, KEGG or MetaCyc, so a group may be only a fragment of its pathway.

reaction | equation | compartment | EC | gene rule | PMID
Endo 1 3 beta glucan glucohydrase | 1 3 beta D Glucan + H2O → D-Glucose | cytosol | - | BGL2 | -
Exo 1 3 beta glucan glucohydrase | 1 3 beta D Glucan + H2O → D-Glucose | extracellular space | - | SPR1 or EXG2 or EXG1 | -
Alpha glucosidase | H2O + Maltose → 2 D-Glucose | cytosol | 3.2.1.20 | MAL32 or MAL12 or IMA4 or IMA1 or IMA3 or IMA5 | -

Subsystem: Starch and sucrose metabolism